One subsystem of AGORA2 Cutibacterium acnes HL096PA3, a genome-scale metabolic model of Cutibacterium acnes HL096PA3, version 2.01: 21 reactions and 27 genes.

reaction | equation | compartment | EC | gene rule | PMID
aldehyde dehydrogenase (aminoacetaldehyde, nad[c]) | Aminoacetaldehyde + H2O + NAD+ <-> Glycine + 2 H+ + NADH | cytosol | 1.2.1.3 | WP_002516030.1 | -
(R)-Acetoin racemase | (R)-Acetoin <-> (S)-Acetoin | cytosol | - | WP_002516775.1 or HMPREF9337_RS04365 | -
2-Oxogluterate synthase | CO2 + NADH + Succinyl-CoA -> 2-Oxoglutarate + CoA + NAD+ | cytosol | 1.2.4.2, 1.8.1.4, 2.3.1.61 | HMPREF9337_RS04050 or HMPREF9337_RS04050 | -
alcohol dehydrogenase (glycerol) | D-Glyceraldehyde + H+ + NADH <-> Glycerol + NAD+ | cytosol | 1.1.1.1 | HMPREF9337_RS05000 or WP_002516672.1 or HMPREF9337_RS03490 or HMPREF9337_RS10045 or HMPREF9337_RS00890 or WP_002515577.1 | -
Dihydroxyacetone phosphotransferase | glycerone + Phosphoenolpyruvate -> Dihydroxyacetone phosphate + Pyruvate | cytosol | 2.7.1.121 | HMPREF9337_RS11125 or HMPREF9337_RS11125 or HMPREF9337_RS11130 or HMPREF9337_RS11135 | -
D-Lactate Dehydrogenase | D-lactate + NAD+ <-> H+ + NADH + Pyruvate | cytosol | 1.1.1.28 | HMPREF9337_RS03475 or HMPREF9337_RS03475 | -
pyruvate formate lyase | CoA + Pyruvate -> Acetyl-CoA + Formate | cytosol | 2.3.1.54 | - | -
acetaldehyde dehydrogenase (acetylating) | Acetaldehyde + CoA + NAD+ <-> Acetyl-CoA + H+ + NADH | cytosol | 1.2.1.10 | - | -
Acetyl-CoA:carbon-dioxide ligase (ADP-forming) | Acetyl-CoA + Carboxybiotin-carboxyl-carrier protein -> Holocarboxylase (biotin covalent bound to Lys residue of apoC) + Malonyl-CoA | cytosol | 6.4.1.2 | HMPREF9337_RS09030 and HMPREF9337_RS09030 | -
Pyruvate-flavodoxin oxidoreductase (EC 1.2.7.-) | Acetyl-CoA + CO2 + Reduced ferredoxin <-> CoA + Oxidized ferredoxin + H+ + Pyruvate | cytosol | 1.2.7.1 | HMPREF9337_RS01605 | -
pyruvate oxidase | H2O + Pyruvate + Ubiquinone-8 -> Acetate + CO2 + Ubiquinol-8 | cytosol | 1.2.2.2 | HMPREF9337_RS08405 | -
acetate kinase | Acetate + ATP <-> Acetyl phosphate + ADP | cytosol | 2.7.2.1 | - | -
phosphotransacetylase | Acetyl-CoA + phosphate <-> Acetyl phosphate + CoA | cytosol | 2.3.1.8 | - | -
Pyrophosphate:acetate phosphotransferase | Acetate + Diphosphate -> Acetyl phosphate + phosphate | cytosol | - | HMPREF9337_RS07365 or WP_002515151.1 | -
pyruvate oxidase | H+ + O2 + phosphate + Pyruvate -> Acetyl phosphate + CO2 + Hydrogen peroxide | cytosol | 1.2.3.3 | WP_002516994.1 | -
D-Lactate dehydrogenase irreversible | 2 Ferricytochrome c + D-lactate -> 2 Ferrocytochrome C + 2 H+ + Pyruvate | cytosol | 1.1.2.4, 1.1.2.5 | HMPREF9337_RS03475 | -
S lactate acetaldehyde lyase formate forming | L-lactate -> Acetaldehyde + Formate | cytosol | - | HMPREF9337_RS04285 or HMPREF9337_RS10095 or WP_002516666.1 | -
D-lactate dehydrogenase | D-lactate + Ubiquinone-8 -> Pyruvate + Ubiquinol-8 | cytosol | 1.1.2.4 | HMPREF9337_RS03475 | -
L-Lactate dehydrogenase, irreversible | 2 Ferricytochrome c + L-lactate -> 2 Ferrocytochrome C + 2 H+ + Pyruvate | cytosol | - | HMPREF9337_RS00830 or WP_002515491.1 or HMPREF9337_RS05925 or HMPREF9337_RS11105 | -
L-Lactate dehydrogenase (ubiquinone) | L-lactate + Ubiquinone-8 -> Pyruvate + Ubiquinol-8 | cytosol | 1.1.2.3 | HMPREF9337_RS05925 or WP_002515491.1 or HMPREF9337_RS11105 or HMPREF9337_RS00830 | -
L-Lactate dehydrogenase (menaquinone) | L-lactate + Menaquinone 8 -> Menaquinol 8 + Pyruvate | cytosol | 1.1.2.3 | HMPREF9337_RS11105 or HMPREF9337_RS05925 or WP_002515491.1 or HMPREF9337_RS00830 | -

Subsystem: Pyruvate metabolism